Cardiolipin Biosynthesis CL(20:3(11Z,14Z,17Z)/20:4(5Z,8Z,11Z,14Z)/20:5(5Z,8Z,11Z,14Z,17Z)/20:2(11Z,14Z)) (SMP0336134)

Organism: Mus musculus
Category: Metabolite Pathway / Metabolic

Summary
Cardiolipin (CL) is an important component of the inner mitochondrial membrane where it constitutes about 20% of the total lipid composition. It is essential for the optimal function of numerous enzymes that are involved in mitochondrial energy metabolism (Wikipedia). Cardiolipin biosynthesis occurs mainly in the mitochondria, but there also exists an alternative synthesis route for CDP-diacylglycerol that takes place in the endoplasmic reticulum. This second route may supplement this pathway. All membrane-localized enzymes are coloured dark green in the image. First, dihydroxyacetone phosphate (or glycerone phosphate) from glycolysis is used by the cytosolic enzyme glycerol-3-phosphate dehydrogenase [NAD(+)] to synthesize sn-glycerol 3-phosphate. Second, the mitochondrial outer membrane enzyme glycerol-3-phosphate acyltransferase esterifies an acyl-group to the sn-1 position of sn-glycerol 3-phosphate to form 1-acyl-sn-glycerol 3-phosphate (lysophosphatidic acid or LPA). Third, the enzyme 1-acyl-sn-glycerol-3-phosphate acyltransferase converts LPA into phosphatidic acid (PA or 1,2-diacyl-sn-glycerol 3-phosphate) by esterifying an acyl-group to the sn-2 position of the glycerol backbone. PA is then transferred to the inner mitochondrial membrane to continue cardiolipin synthesis. Fourth, magnesium-dependent phosphatidate cytidylyltransferase catalyzes the conversion of PA into CDP-diacylglycerol. Fifth, CDP-diacylglycerol--glycerol-3-phosphate 3-phosphatidyltransferase synthesizes phosphatidylglycerophosphate (PGP). Sixth, phosphatidylglycerophosphatase and protein-tyrosine phosphatase dephosphorylates PGP to form phosphatidylglycerol (PG). Last, cardiolipin synthase catalyzes the synthesis of cardiolipin by transferring a phosphatidyl group from a second CDP-diacylglycerol to PG. It requires a divalent metal cation cofactor.

References
PMID 3027100, PMID 3755721, PMID 3015943, PMID 1721057, PMID 16682971, PMID 16141072